Cationic antimicrobial peptide (CAMP) resistance - Methylocystis sp. SB2
KEGG pathway mesz01503
Organism: Methylocystis sp. SB2 (Prokaryotes > Bacteria > Alphaproteobacteria > Methylocystis)
The steps and any description are KEGG's general ones. This genome's genes are matched to them by orthology.
Only part of this genome's gene assignments is listed here.
Class: Human Diseases > Drug resistance: antimicrobial

Cationic antimicrobial peptides (CAMPs) play an important role in host defense against microbial infection and are key components of the innate immune response. These are found among all classes of life ranging from prokaryotes to humans. In addition to the natural peptides, thousands of synthetic variants have been produced. CAMPs weaken the integrity of the bacterial inner and outer membranes and subsequently kill bacterial cells. On the other hand, bacteria have developed a number of mechanisms against CAMPs. These resistance mechanisms include decreased affinity to CAMPs by substitution of anionic cell surface constituents with cationic molecules; biosynthesis and crosslinking of cell envelope components; external trapping mechanisms that bind or neutralize the CAMPs by direct secretion of proteins, or the release of CAMPs binding molecules from the host cell surface; membrane efflux pumps; and production of peptidases.

## Interactions and regulation (reference wiring, genes placed by orthology)
* Key: -> activation, -| inhibition, => induced expression, =| repressed expression, --- binding, -+- dissociation, ..> indirect effect, -/- lost interaction, ... state change.
* LNB28_10385 [acrA] --- LNB28_01530 [tolC]/LNB28_09845 [tolC]
* lpxA -> KDO2-lipid A

## Genes
* lpxA (LNB28_04295): UDP-N-acetylglucosamine acyltransferase [K00677; EC 2.3.1.129]
* LNB28_10385: efflux RND transporter periplasmic adaptor subunit [K03585]
* LNB28_01530: TolC family outer membrane protein [K12340]
* LNB28_09845: TolC family outer membrane protein [K12340]
